Metabolic pathways - Geobacillus sp. Y412MC61 (part 8 of 8)
KEGG pathway gyc01100
Organism: Geobacillus sp. Y412MC61 (Prokaryotes > Bacteria > Bacilli > Geobacillus)
Genes are placed on KEGG's reference pathway by orthology. The organism may not use every step.

## Further reactions
  1,2-Diacyl-sn-glycerol <=> 3-D-Glucosyl-1,2-diacylglycerol. UDP-glucose + 1,2-Diacyl-sn-glycerol <=> UDP + 3-D-Glucosyl-1,2-diacylglycerol (R02689, EC 2.4.1.315). Catalysed by processive 1,2-diacylglycerol beta-glucosyltransferase: GYMC61_1083.
  3-D-Glucosyl-1,2-diacylglycerol <=> Diglucosyldiacylglycerol. 3-D-Glucosyl-1,2-diacylglycerol + UDP-glucose <=> Diglucosyldiacylglycerol + UDP (R04377, EC 2.4.1.315). Catalysed by processive 1,2-diacylglycerol beta-glucosyltransferase: GYMC61_1083.
  Diglucosyldiacylglycerol <=> Glycerophosphoglycoglycerolipid. Phosphatidylglycerol + Diglucosyldiacylglycerol <=> 1,2-Diacyl-sn-glycerol + Glycerophosphoglycoglycerolipid (R05081, EC 2.7.8.20). Catalysed by lipoteichoic acid synthase: GYMC61_1066.
  alpha-Kojibiosyldiacylglycerol <=> Glycerophosphoglycoglycerolipid. Phosphatidylglycerol + alpha-Kojibiosyldiacylglycerol <=> 1,2-Diacyl-sn-glycerol + Glycerophosphoglycoglycerolipid (R10849, EC 2.7.8.20). Catalysed by lipoteichoic acid synthase: GYMC61_1066.
  N-Acetyl-D-glucosamine 6-phosphate <=> D-Glucosamine 6-phosphate. N-Acetyl-D-glucosamine 6-phosphate + H2O <=> D-Glucosamine 6-phosphate + Acetate (R02059, EC 3.5.1.25). Catalysed by N-acetylglucosamine-6-phosphate deacetylase: GYMC61_0404.
  N-Acetyl-D-glucosamine 6-phosphate <=> N-Acetylmuramic acid 6-phosphate. (R)-Lactate + N-Acetyl-D-glucosamine 6-phosphate <=> N-Acetylmuramic acid 6-phosphate + H2O (R08555, EC 4.2.1.126). Catalysed by N-acetylmuramic acid 6-phosphate etherase: GYMC61_2813.
  3-(Methylthio)propanoate <=> 1,2-Dihydroxy-5-(methylthio)pent-1-en-3-one. 1,2-Dihydroxy-5-(methylthio)pent-1-en-3-one + Oxygen <=> 3-(Methylthio)propanoate + Formate + CO (R07363, EC 1.13.11.53). Catalysed by 1,2-dihydroxy-3-keto-5-methylthiopentene dioxygenase: GYMC61_1748.
  Lactosylceramide <=> Globotriaosylceramide. H2O + Globotriaosylceramide <=> D-Galactose + Lactosylceramide (R05961, EC 3.2.1.22). Catalysed by alpha-galactosidase: GYMC61_0528, GYMC61_2733.
  CDP-diacylglycerol <=> Phosphatidylglycerophosphate. CDP-diacylglycerol + sn-Glycerol 3-phosphate <=> CMP + Phosphatidylglycerophosphate (R01801, EC 2.7.8.5). Catalysed by CDP-diacylglycerol---glycerol-3-phosphate 3-phosphatidyltransferase: GYMC61_2079.
  Phosphatidylglycerophosphate <=> Phosphatidylglycerol. Phosphatidylglycerophosphate + H2O <=> Phosphatidylglycerol + Orthophosphate (R02029, EC 3.1.3.27). Catalysed by phosphatidylglycerophosphatase: GYMC61_0991.
  Cardiolipin <=> Phosphatidylglycerol. 2 Phosphatidylglycerol <=> Cardiolipin + Glycerol (R07390, EC 2.7.8.-). Catalysed by cardiolipin synthase A/B: GYMC61_1621, GYMC61_3455.
  D-Glucose 6-phosphate <=> D-Glucose. ATP + D-Glucose <=> ADP + D-Glucose 6-phosphate (R00299, EC 2.7.1.2). Catalysed by glucokinase: GYMC61_0195.
  D-Glucose 6-phosphate <=> D-Fructose 6-phosphate (R00771, EC 5.3.1.9). Catalysed by glucose-6-phosphate isomerase: GYMC61_3003.
  D-Ornithine <=> 5-Amino-2-oxopentanoic acid. D-Ornithine + 2-Oxo acid <=> 5-Amino-2-oxopentanoic acid + D-Amino acid (R02459, EC 2.6.1.21). Catalysed by D-alanine transaminase: GYMC61_1476.
  Lactosylceramide <=> Glucosylceramide. Lactosylceramide + H2O <=> Glucosylceramide + D-Galactose (R03355, EC 3.2.1.23). Catalysed by beta-galactosidase: GYMC61_0534.
  Glutathione <=> Cys-Gly. Glutathione + H2O <=> Cys-Gly + L-Glutamate (R00494, EC 3.4.19.13). Catalysed by gamma-glutamyltranspeptidase / glutathione hydrolase: GYMC61_3397.
  Cys-Gly <=> Glycine + L-Cysteine. Cys-Gly + H2O <=> L-Cysteine + Glycine (R00899, EC 3.4.11.1). Catalysed by leucyl aminopeptidase: GYMC61_3023.
  Glutathione <=> (5-L-Glutamyl)-L-amino acid. Glutathione + L-Amino acid <=> Cys-Gly + (5-L-Glutamyl)-L-amino acid (R01262, EC 2.3.2.2). Catalysed by gamma-glutamyltranspeptidase / glutathione hydrolase: GYMC61_3397.
  R-S-Glutathione <=> R-S-Cysteinylglycine. R-S-Glutathione + H2O <=> R-S-Cysteinylglycine + L-Glutamate (R03916, EC 2.3.2.2). Catalysed by gamma-glutamyltranspeptidase / glutathione hydrolase: GYMC61_3397.
  R-S-Cysteinylglycine <=> S-Substituted L-cysteine. R-S-Cysteinylglycine + H2O <=> S-Substituted L-cysteine + Glycine (R04951, EC 3.4.11.1). Catalysed by leucyl aminopeptidase: GYMC61_3023.
  Glutathione disulfide <=> Glutathione. Hydrogen peroxide + 2 Glutathione <=> Glutathione disulfide + 2 H2O (R00274, EC 1.11.1.9). Catalysed by glutathione peroxidase: GYMC61_2597.
  Nitroalkane <=> Nitrite. Ethylnitronate + Oxygen + Reduced FMN <=> Acetaldehyde + Nitrite + FMN + H2O (R00025, EC 1.13.12.16). Catalysed by nitronate monooxygenase: GYMC61_2684.
  4-Hydroxy-2-oxoglutarate <=> Glyoxylate. 4-Hydroxy-2-oxoglutarate <=> Pyruvate + Glyoxylate (R00470, EC 4.1.3.42). Catalysed by 2-dehydro-3-deoxyphosphogluconate aldolase / (4S)-4-hydroxy-2-oxoglutarate aldolase: GYMC61_2703.
  L-Asparagine <=> L-Aspartate. L-Asparagine + H2O <=> L-Aspartate + Ammonia (R00485, EC 3.5.1.1). Catalysed by L-asparaginase: GYMC61_0447.
  L-Asparagine <=> L-Aspartate. ATP + L-Aspartate + L-Glutamine + H2O <=> AMP + Diphosphate + L-Asparagine + L-Glutamate (R00578, EC 6.3.5.4). Catalysed by asparagine synthase (glutamine-hydrolysing): GYMC61_1505, GYMC61_1694.
  ITP <=> IDP. ITP + H2O <=> IDP + Orthophosphate (R00719, EC 3.6.1.73). Catalysed by inosine/xanthosine triphosphatase: GYMC61_0688.
  ITP <=> IMP. ITP + H2O <=> IMP + Diphosphate (R00720, EC 3.6.1.66). Catalysed by XTP/dITP diphosphohydrolase: GYMC61_0851.
  ITP <=> IDP. ATP + IDP <=> ADP + ITP (R00722, EC 2.7.4.6). Catalysed by nucleoside-diphosphate kinase: GYMC61_0471.
  Ethanol <=> Acetaldehyde. Ethanol + NAD+ <=> Acetaldehyde + NADH + H+ (R00754, EC 1.1.1.1). Catalysed by S-(hydroxymethyl)glutathione dehydrogenase / alcohol dehydrogenase: GYMC61_0742.
  D-Ribose <=> D-Ribose 5-phosphate. ATP + D-Ribose <=> ADP + D-Ribose 5-phosphate (R01051, EC 2.7.1.15). Catalysed by ribokinase: GYMC61_3332.
  ADP-ribose <=> D-Ribose 5-phosphate. ADP-ribose + H2O <=> AMP + D-Ribose 5-phosphate (R01054, EC 3.6.1.13, 3.6.1.-). Catalysed by ADP-ribose diphosphatase: GYMC61_0362.
  Butanal <=> Butanoyl-CoA. Butanal + CoA + NAD+ <=> Butanoyl-CoA + NADH + H+ (R01172, EC 1.2.1.10). Catalysed by acetaldehyde dehydrogenase: GYMC61_2297.
  Butanoylphosphate <=> Butanoyl-CoA. Butanoyl-CoA + Orthophosphate <=> CoA + Butanoylphosphate (R01174, EC 2.3.1.19). Catalysed by phosphate butyryltransferase: GYMC61_0261.
  O-Acetyl-L-homoserine <=> L-Homocysteine. O-Acetyl-L-homoserine + Hydrogen sulfide <=> L-Homocysteine + Acetate (R01287, EC 2.5.1.49). Catalysed by O-acetylhomoserine (thiol)-lyase: GYMC61_1156.
  2-Oxosuccinamate <=> Oxaloacetate. 2-Oxosuccinamate + H2O <=> Oxaloacetate + Ammonia (R00348, EC 3.5.1.3). Catalysed by omega-amidase: GYMC61_1743.
  Acyl-[acyl-carrier protein] <=> trans-2,3-Dehydroacyl-[acyl-carrier protein]. Acyl-[acyl-carrier protein] + NADP+ <=> trans-2,3-Dehydroacyl-[acyl-carrier protein] + NADPH + H+ (R01404, EC 1.3.1.10, 1.3.1.104). Catalysed by enoyl-[acyl-carrier protein] reductase I: GYMC61_1636; enoyl-[acyl-carrier protein] reductase III: GYMC61_1347.
  1,4-beta-D-Xylan <=> D-Xylose. D-Xylose + 1,4-beta-D-Xylan <=> 1,4-beta-D-Xylan + H2O (R01433, EC 3.2.1.37). Catalysed by xylan 1,4-beta-xylosidase: GYMC61_2705; xylan 1,4-beta-xylosidase: GYMC61_2711.
  D-Xylose <=> D-Xylulose (R01432, EC 5.3.1.5). Catalysed by xylose isomerase: GYMC61_2688.
  Cob(I)alamin <=> Cobamide coenzyme. ATP + Cob(I)alamin <=> Triphosphate + Cobamide coenzyme (R01492, EC 2.5.1.17). Catalysed by cob(I)alamin adenosyltransferase: GYMC61_0425; cob(I)alamin adenosyltransferase: GYMC61_2602.
  Butanoylphosphate <=> Butanoic acid. ATP + Butanoic acid <=> ADP + Butanoylphosphate (R01688, EC 2.7.2.7). Catalysed by butyrate kinase: GYMC61_0263.
  (R)-S-Lactoylglutathione <=> (R)-Lactate. (R)-S-Lactoylglutathione + H2O <=> Glutathione + (R)-Lactate (R01736, EC 3.1.2.6). Catalysed by hydroxyacylglutathione hydrolase: GYMC61_0198.
  O-Acetyl-L-homoserine <=> L-Homoserine. Acetyl-CoA + L-Homoserine <=> CoA + O-Acetyl-L-homoserine (R01776, EC 2.3.1.31). Catalysed by homoserine O-succinyltransferase/O-acetyltransferase: GYMC61_2599.
  O-Acetyl-L-homoserine <=> L-Homocysteine. O-Acetyl-L-homoserine + Thiosulfate + Thioredoxin + H+ <=> L-Homocysteine + Sulfite + Thioredoxin disulfide + Acetate (R02026). Catalysed by cystathionine gamma-synthase: GYMC61_1667; O-acetylhomoserine (thiol)-lyase: GYMC61_1156.
  Imidazole-4-acetaldehyde <=> Imidazole-4-acetate. Imidazole-4-acetaldehyde + NAD+ + H2O <=> Imidazole-4-acetate + NADH + H+ (R04065, EC 1.2.1.3). Catalysed by aldehyde dehydrogenase (NAD+): GYMC61_1054, GYMC61_2307, GYMC61_2862.
  D-Mannitol 1-phosphate <=> D-Fructose 6-phosphate. D-Mannitol 1-phosphate + NAD+ <=> D-Fructose 6-phosphate + NADH + H+ (R00758, EC 1.1.1.17). Catalysed by mannitol-1-phosphate 5-dehydrogenase: GYMC61_2794.
  (S)-Lactaldehyde <=> Methylglyoxal. (S)-Lactaldehyde + NADP+ <=> Methylglyoxal + NADPH + H+ (R02260, EC 1.1.1.283). Catalysed by methylglyoxal/glyoxal reductase: GYMC61_1380.
  Nicotinamide-beta-riboside <=> Nicotinamide. Nicotinamide-beta-riboside + Orthophosphate <=> Nicotinamide + alpha-D-Ribose 1-phosphate (R02294, EC 2.4.2.1). Catalysed by purine-nucleoside phosphorylase: GYMC61_0369; purine-nucleoside phosphorylase: GYMC61_2420.
  Nicotinamide D-ribonucleotide <=> NAD+. ATP + Nicotinamide D-ribonucleotide <=> Diphosphate + NAD+ (R00137, EC 2.7.7.18). Catalysed by nicotinate-nucleotide adenylyltransferase: GYMC61_0995.
  Deoxycytidine <=> Deoxyuridine. Deoxycytidine + H2O <=> Deoxyuridine + Ammonia (R02485, EC 3.5.4.5). Catalysed by cytidine deaminase: GYMC61_1028.
  Deoxyuridine <=> dUMP. ATP + Deoxyuridine <=> ADP + dUMP (R02099, EC 2.7.1.21). Catalysed by thymidine kinase: GYMC61_3437.
  Deoxyuridine <=> Uracil. Deoxyuridine + Orthophosphate <=> Uracil + 2-Deoxy-D-ribose 1-phosphate (R02484, EC 2.4.2.2, 2.4.2.1). Catalysed by pyrimidine-nucleoside phosphorylase: GYMC61_0370; purine-nucleoside phosphorylase: GYMC61_0369; purine-nucleoside phosphorylase: GYMC61_2420.
  (R)-S-Lactoylglutathione <=> Methylglyoxal. (R)-S-Lactoylglutathione <=> Glutathione + Methylglyoxal (R02530, EC 4.4.1.5). Catalysed by lactoylglutathione lyase: GYMC61_2154.
  Mannitol <=> D-Mannitol 1-phosphate. Protein N(pi)-phospho-L-histidine + Mannitol <=> Protein histidine + D-Mannitol 1-phosphate (R02704, EC 2.7.1.197). Catalysed by mannitol PTS system EIIA component: GYMC61_2795.
  beta-D-Fructose 6-phosphate <=> alpha-D-Glucose 6-phosphate. alpha-D-Glucose 6-phosphate <=> beta-D-Fructose 6-phosphate (R02740, EC 5.3.1.9). Catalysed by glucose-6-phosphate isomerase: GYMC61_3003.
  2-Deoxy-D-ribose 1-phosphate <=> 2-Deoxy-D-ribose 5-phosphate (R02749, EC 5.4.2.7). Catalysed by phosphopentomutase: GYMC61_0368.
  2-Deoxy-D-ribose 5-phosphate <=> D-Glyceraldehyde 3-phosphate. 2-Deoxy-D-ribose 5-phosphate <=> D-Glyceraldehyde 3-phosphate + Acetaldehyde (R01066, EC 4.1.2.4). Catalysed by deoxyribose-phosphate aldolase: GYMC61_1018.
  2-Deoxy-D-ribose 5-phosphate <=> Deoxyribose. 2-Deoxy-D-ribose 5-phosphate + ADP <=> Deoxyribose + ATP (R02750, EC 2.7.1.15). Catalysed by ribokinase: GYMC61_3332.
  3-Oxoacyl-[acyl-carrier protein] <=> (3R)-3-Hydroxyacyl-[acyl-carrier protein]. (3R)-3-Hydroxyacyl-[acyl-carrier protein] + NADP+ <=> 3-Oxoacyl-[acyl-carrier protein] + NADPH + H+ (R02767, EC 1.1.1.100). Catalysed by 3-oxoacyl-[acyl-carrier protein] reductase: GYMC61_0738, GYMC61_0764, GYMC61_1799, GYMC61_1972, GYMC61_2074, GYMC61_2495.
  (3R)-3-Hydroxyacyl-[acyl-carrier protein] <=> trans-2,3-Dehydroacyl-[acyl-carrier protein]. (3R)-3-Hydroxyacyl-[acyl-carrier protein] <=> trans-2,3-Dehydroacyl-[acyl-carrier protein] + H2O (R10208, EC 4.2.1.59). Catalysed by 3-hydroxyacyl-[acyl-carrier-protein] dehydratase: GYMC61_3390.
  UDP-N-acetylmuramoyl-L-alanine <=> UDP-N-acetylmuramoyl-L-alanyl-D-glutamate. ATP + UDP-N-acetylmuramoyl-L-alanine + D-Glutamate <=> ADP + Orthophosphate + UDP-N-acetylmuramoyl-L-alanyl-D-glutamate (R02783, EC 6.3.2.9). Catalysed by UDP-N-acetylmuramoylalanine--D-glutamate ligase: GYMC61_1891.
  UDP-N-acetylmuramoyl-L-alanyl-gamma-D-glutamyl-L-lysine <=> UDPMurNAc(oyl-L-Ala-D-gamma-Glu-L-Lys-D-Ala-D-Ala). ATP + UDP-N-acetylmuramoyl-L-alanyl-gamma-D-glutamyl-L-lysine + D-Alanyl-D-alanine <=> ADP + Orthophosphate + UDPMurNAc(oyl-L-Ala-D-gamma-Glu-L-Lys-D-Ala-D-Ala) (R04573, EC 6.3.2.10). Catalysed by UDP-N-acetylmuramoyl-tripeptide--D-alanyl-D-alanine ligase: GYMC61_1085.
  UDPMurNAc(oyl-L-Ala-D-gamma-Glu-L-Lys-D-Ala-D-Ala) <=> MurAc(oyl-L-Ala-D-gamma-Glu-L-Lys-D-Ala-D-Ala)-diphospho-undecaprenol. UDPMurNAc(oyl-L-Ala-D-gamma-Glu-L-Lys-D-Ala-D-Ala) + di-trans,poly-cis-Undecaprenyl phosphate <=> UMP + MurAc(oyl-L-Ala-D-gamma-Glu-L-Lys-D-Ala-D-Ala)-diphospho-undecaprenol (R05629, EC 2.7.8.13). Catalysed by phospho-N-acetylmuramoyl-pentapeptide-transferase: GYMC61_1890.
  MurAc(oyl-L-Ala-D-gamma-Glu-L-Lys-D-Ala-D-Ala)-diphospho-undecaprenol <=> Undecaprenyl-diphospho-N-acetylmuramoyl-(N-acetylglucosamine)-L-alanyl-gamma-D-glutamyl-L-lysyl-D-alanyl-D-alanine. MurAc(oyl-L-Ala-D-gamma-Glu-L-Lys-D-Ala-D-Ala)-diphospho-undecaprenol + UDP-N-acetyl-alpha-D-glucosamine <=> Undecaprenyl-diphospho-N-acetylmuramoyl-(N-acetylglucosamine)-L-alanyl-gamma-D-glutamyl-L-lysyl-D-alanyl-D-alanine + UDP (R05662, EC 2.4.1.227). Catalysed by UDP-N-acetylglucosamine--N-acetylmuramyl-(pentapeptide) pyrophosphoryl-undecaprenol N-acetylglucosamine transferase: GYMC61_1080.
  XTP <=> Xanthosine 5'-phosphate. XTP + H2O <=> Xanthosine 5'-phosphate + Diphosphate (R02720, EC 3.6.1.66). Catalysed by XTP/dITP diphosphohydrolase: GYMC61_0851.
  Pantetheine <=> Pantetheine 4'-phosphate. ATP + Pantetheine <=> ADP + Pantetheine 4'-phosphate (R02971, EC 2.7.1.33). Catalysed by type III pantothenate kinase: GYMC61_0063.
  3-Mercaptolactate <=> Mercaptopyruvate. 3-Mercaptolactate + NAD+ <=> Mercaptopyruvate + NADH + H+ (R03104, EC 1.1.1.27). Catalysed by L-lactate dehydrogenase: GYMC61_1361.
  UDP-N-acetylmuramoyl-L-alanine <=> UDP-N-acetylmuramate. ATP + UDP-N-acetylmuramate + L-Alanine <=> ADP + Orthophosphate + UDP-N-acetylmuramoyl-L-alanine (R03193, EC 6.3.2.8). Catalysed by UDP-N-acetylmuramate--alanine ligase: GYMC61_0693.
  O-Acetyl-L-homoserine <=> L-Cystathionine. O-Acetyl-L-homoserine + L-Cysteine <=> L-Cystathionine + Acetate (R03217, EC 2.5.1.48). Catalysed by cystathionine gamma-synthase: GYMC61_1667.
  4-Trimethylammoniobutanal <=> 4-Trimethylammoniobutanoate. 4-Trimethylammoniobutanal + NAD+ + H2O <=> 4-Trimethylammoniobutanoate + NADH + H+ (R03283, EC 1.2.1.3). Catalysed by aldehyde dehydrogenase (NAD+): GYMC61_1054, GYMC61_2307, GYMC61_2862.
  3-Hydroxyphenylacetate <=> 3,4-Dihydroxyphenylacetate. 3-Hydroxyphenylacetate + Oxygen + NADH + H+ <=> 3,4-Dihydroxyphenylacetate + NAD+ + H2O (R03299, EC 1.14.14.9). Catalysed by 4-hydroxyphenylacetate 3-monooxygenase: GYMC61_3113.
  2',3'-Cyclic AMP <=> 3'-AMP. 2',3'-Cyclic AMP + H2O <=> 3'-AMP (R03537, EC 3.1.4.16). Catalysed by 2',3'-cyclic-nucleotide 2'-phosphodiesterase / 3'-nucleotidase: GYMC61_3274; 2',3'-cyclic-nucleotide 2'-phosphodiesterase: GYMC61_2087.
  3'-AMP <=> Adenosine. 3'-AMP + H2O <=> Adenosine + Orthophosphate (R01562, EC 3.1.3.6). Catalysed by 2',3'-cyclic-nucleotide 2'-phosphodiesterase / 3'-nucleotidase: GYMC61_3274.
  2',3'-Cyclic UMP <=> 3'-UMP. 2',3'-Cyclic UMP + H2O <=> 3'-UMP (R03538, EC 3.1.4.16). Catalysed by 2',3'-cyclic-nucleotide 2'-phosphodiesterase / 3'-nucleotidase: GYMC61_3274; 2',3'-cyclic-nucleotide 2'-phosphodiesterase: GYMC61_2087.
  3'-UMP <=> Uridine. 3'-UMP + H2O <=> Uridine + Orthophosphate (R01877, EC 3.1.3.6). Catalysed by 2',3'-cyclic-nucleotide 2'-phosphodiesterase / 3'-nucleotidase: GYMC61_3274.
  Carbamate <=> Carbamoyl phosphate. ATP + Carbamate <=> ADP + Carbamoyl phosphate (R01395, EC 6.3.5.5). Catalysed by carbamoyl-phosphate synthase large subunit: GYMC61_1598, GYMC61_1917, GYMC61_3212; carbamoyl-phosphate synthase small subunit: GYMC61_1597, GYMC61_1916.
  D-Allose 6-phosphate <=> D-Allulose 6-phosphate (R09030, EC 5.3.1.6). Catalysed by ribose 5-phosphate isomerase B: GYMC61_3427.
  L-Selenocysteine <=> L-Alanine + Hydrogen selenide. L-Selenocysteine + Reduced acceptor <=> Hydrogen selenide + L-Alanine + Acceptor (R03599, EC 4.4.1.16). Catalysed by cysteine desulfurase / selenocysteine lyase: GYMC61_3072.
  Glutaminyl-tRNA <=> L-Glutamyl-tRNA(Gln). Glutaminyl-tRNA + L-Glutamate + Orthophosphate + ADP <=> L-Glutamyl-tRNA(Gln) + L-Glutamine + ATP + H2O (R03905, EC 6.3.5.7). Catalysed by aspartyl-tRNA(Asn)/glutamyl-tRNA(Gln) amidotransferase subunit A: GYMC61_1154, GYMC61_2186; aspartyl-tRNA(Asn)/glutamyl-tRNA(Gln) amidotransferase subunit B: GYMC61_1155; aspartyl-tRNA(Asn)/glutamyl-tRNA(Gln) amidotransferase subunit C: GYMC61_1153.
  L-Glutamyl-tRNA(Gln) <=> L-Glutamate. ATP + L-Glutamate + tRNA(Gln) <=> AMP + Diphosphate + L-Glutamyl-tRNA(Gln) (R03651, EC 6.1.1.24). Catalysed by nondiscriminating glutamyl-tRNA synthetase: GYMC61_0084.
  2',3'-Cyclic CMP <=> 3'-CMP. 2',3'-Cyclic CMP + H2O <=> 3'-CMP (R03929, EC 3.1.4.16). Catalysed by 2',3'-cyclic-nucleotide 2'-phosphodiesterase / 3'-nucleotidase: GYMC61_3274; 2',3'-cyclic-nucleotide 2'-phosphodiesterase: GYMC61_2087.
  3'-CMP <=> Cytidine. 3'-CMP + H2O <=> Cytidine + Orthophosphate (R02370, EC 3.1.3.6). Catalysed by 2',3'-cyclic-nucleotide 2'-phosphodiesterase / 3'-nucleotidase: GYMC61_3274.
  3-Hydroxyisovaleryl-CoA <=> 3-Methylcrotonyl-CoA. 3-Hydroxyisovaleryl-CoA <=> 3-Methylcrotonyl-CoA + H2O (R04137, EC 4.2.1.17). Catalysed by enoyl-CoA hydratase: GYMC61_2864.
  alpha-D-Galactosyl-(1->4)-beta-D-galactosyl-(1->4)-beta-D-glucosyl-(1<->1)-ceramide <=> Lactosylceramide. alpha-D-Galactosyl-(1->4)-beta-D-galactosyl-(1->4)-beta-D-glucosyl-(1<->1)-ceramide + H2O <=> D-Galactose + Lactosylceramide (R03618, EC 3.2.1.22). Catalysed by alpha-galactosidase: GYMC61_0528, GYMC61_2733.
  (2S,3S)-3-Hydroxy-2-methylbutanoyl-CoA <=> 2-Methylbut-2-enoyl-CoA. (2S,3S)-3-Hydroxy-2-methylbutanoyl-CoA <=> 2-Methylbut-2-enoyl-CoA + H2O (R04204, EC 4.2.1.17). Catalysed by enoyl-CoA hydratase: GYMC61_2864.
  2-Methylbut-2-enoyl-CoA <=> (S)-2-Methylbutanoyl-CoA. (S)-2-Methylbutanoyl-CoA + Acceptor <=> 2-Methylbut-2-enoyl-CoA + Reduced acceptor (R03172, EC 1.3.8.1, 1.3.8.7). Catalysed by butyryl-CoA dehydrogenase: GYMC61_3450; acyl-CoA dehydrogenase: GYMC61_0736, GYMC61_1801, GYMC61_2106, GYMC61_2494.
  3-(3-Hydroxyphenyl)propanoic acid <=> 3-(2,3-Dihydroxyphenyl)propanoate. 3-(3-Hydroxyphenyl)propanoic acid + Oxygen + NADH + H+ <=> 3-(2,3-Dihydroxyphenyl)propanoate + H2O + NAD+ (R06786, EC 1.14.13.127). Catalysed by 3-(3-hydroxy-phenyl)propionate hydroxylase: GYMC61_2290, GYMC61_2311.
  5-Hydroxyindoleacetaldehyde <=> 5-Hydroxyindoleacetate. 5-Hydroxyindoleacetaldehyde + NAD+ + H2O <=> 5-Hydroxyindoleacetate + H+ + NADH (R04903, EC 1.2.1.3). Catalysed by aldehyde dehydrogenase (NAD+): GYMC61_1054, GYMC61_2307, GYMC61_2862.
  L-Selenocysteine <=> L-Selenocystathionine. O-Phosphorylhomoserine + L-Selenocysteine <=> L-Selenocystathionine + Orthophosphate (R04944, EC 2.5.1.48). Catalysed by cystathionine gamma-synthase: GYMC61_1667.
  L-Selenocystathionine <=> Selenohomocysteine. L-Selenocystathionine + H2O <=> Selenohomocysteine + Ammonia + Pyruvate (R04941, EC 4.4.1.13). Catalysed by cysteine-S-conjugate beta-lyase: GYMC61_1668; cysteine-S-conjugate beta-lyase: GYMC61_3010.
  Selenohomocysteine <=> L-Selenomethionine. Selenohomocysteine + 5-Methyltetrahydropteroyltri-L-glutamate <=> L-Selenomethionine + Tetrahydropteroyltri-L-glutamate (R09365, EC 2.1.1.13). Catalysed by 5-methyltetrahydrofolate--homocysteine methyltransferase: GYMC61_1523; methionine synthase / methylenetetrahydrofolate reductase (NADH): GYMC61_1524.
  L-Selenomethionine <=> Selenomethionyl-tRNA(Met). ATP + L-Selenomethionine + tRNA(Met) <=> AMP + Diphosphate + Selenomethionyl-tRNA(Met) (R04773, EC 6.1.1.10). Catalysed by methionyl-tRNA synthetase: GYMC61_0031.
  L-Selenocysteine <=> L-Selenocystathionine. O-Succinyl-L-homoserine + L-Selenocysteine <=> L-Selenocystathionine + Succinate (R04946, EC 2.5.1.48). Catalysed by cystathionine gamma-synthase: GYMC61_1667.
  2',3'-Cyclic GMP <=> Guanosine 3'-phosphate. 2',3'-Cyclic GMP + H2O <=> Guanosine 3'-phosphate (R05135, EC 3.1.4.16). Catalysed by 2',3'-cyclic-nucleotide 2'-phosphodiesterase / 3'-nucleotidase: GYMC61_3274; 2',3'-cyclic-nucleotide 2'-phosphodiesterase: GYMC61_2087.
  Guanosine 3'-phosphate <=> Guanosine. Guanosine 3'-phosphate + H2O <=> Guanosine + Orthophosphate (R02148, EC 3.1.3.6). Catalysed by 2',3'-cyclic-nucleotide 2'-phosphodiesterase / 3'-nucleotidase: GYMC61_3274.
  trans-3-Chloroacrylic acid <=> trans-3-Chloroallyl aldehyde. trans-3-Chloroallyl aldehyde + H2O <=> trans-3-Chloroacrylic acid + 2 H+ (R05237, EC 1.2.1.3). Catalysed by aldehyde dehydrogenase (NAD+): GYMC61_1054, GYMC61_2307, GYMC61_2862.
  trans-3-Chloroallyl aldehyde <=> trans-3-Chloro-2-propene-1-ol. trans-3-Chloro-2-propene-1-ol + NAD+ <=> trans-3-Chloroallyl aldehyde + NADH + H+ (R05233, EC 1.1.1.1). Catalysed by S-(hydroxymethyl)glutathione dehydrogenase / alcohol dehydrogenase: GYMC61_0742.
  cis-3-Chloroacrylic acid <=> cis-3-Chloroallyl aldehyde. cis-3-Chloroallyl aldehyde + H2O <=> cis-3-Chloroacrylic acid + 2 H+ (R05238, EC 1.2.1.3). Catalysed by aldehyde dehydrogenase (NAD+): GYMC61_1054, GYMC61_2307, GYMC61_2862.
  cis-3-Chloroallyl aldehyde <=> cis-3-Chloro-2-propene-1-ol. cis-3-Chloro-2-propene-1-ol + NAD+ <=> cis-3-Chloroallyl aldehyde + NADH + H+ (R05234, EC 1.1.1.1). Catalysed by S-(hydroxymethyl)glutathione dehydrogenase / alcohol dehydrogenase: GYMC61_0742.
  Chloroacetic acid <=> Chloroacetaldehyde. Chloroacetaldehyde + NAD+ + H2O <=> Chloroacetic acid + NADH + H+ (R05286, EC 1.2.1.3). Catalysed by aldehyde dehydrogenase (NAD+): GYMC61_1054, GYMC61_2307, GYMC61_2862.
  Adipyl-CoA <=> 5-Carboxy-2-pentenoyl-CoA. Adipyl-CoA + FAD <=> 5-Carboxy-2-pentenoyl-CoA + FADH2 (R06943, EC 1.3.99.-). Catalysed by acyl-CoA dehydrogenase: GYMC61_1052.
  scyllo-Inositol <=> 2,4,6/3,5-Pentahydroxycyclohexanone. scyllo-Inositol + NADP+ <=> 2,4,6/3,5-Pentahydroxycyclohexanone + NADPH + H+ (R09954, EC 1.1.1.-). Catalysed by scyllo-inositol 2-dehydrogenase (NADP+): GYMC61_3322.
  (S)-2-Aminobutanoate <=> 2-Oxobutanoate. (S)-2-Aminobutanoate + 2-Oxoglutarate <=> 2-Oxobutanoate + L-Glutamate (R10991, EC 2.6.1.42). Catalysed by branched-chain amino acid aminotransferase: GYMC61_0853.
  Acyl-[acyl-carrier protein] <=> Acyl phosphate. Acyl-[acyl-carrier protein] + Orthophosphate <=> Acyl phosphate + Acyl-carrier protein (R12240, EC 2.3.1.274). Catalysed by phosphate acyltransferase: GYMC61_1970.
  Acyl-[acyl-carrier protein] + Malonyl-[acyl-carrier protein] <=> 3-Oxoacyl-[acyl-carrier protein] + CO2 + Acyl-carrier protein (R02768, EC 2.3.1.179). Catalysed by 3-oxoacyl-[acyl-carrier-protein] synthase II: GYMC61_1606.

## Other genes on the map
  GYMC61_3421: ATP synthase F0, A subunit [K02108]
  GYMC61_3419: ATP synthase F0, B subunit [K02109]
  GYMC61_3420: ATP synthase F0, C subunit [K02110]
  GYMC61_3417: ATP synthase F1, alpha subunit [K02111; EC 7.1.2.2, 7.2.2.1]
  GYMC61_3415: ATP synthase F1, beta subunit [K02112; EC 7.1.2.2, 7.2.2.1]
  GYMC61_3418: ATP synthase F1, delta subunit [K02113]
  GYMC61_3414: ATP synthase F1, epsilon subunit [K02114]
  GYMC61_3416: ATP synthase F1, gamma subunit [K02115]
  GYMC61_1856: cytochrome c oxidase, subunit I [K02274; EC 7.1.1.9]
  GYMC61_2384: cytochrome c oxidase subunit I [K02274; EC 7.1.1.9]
  GYMC61_1855: cytochrome c oxidase, subunit II [K02275; EC 7.1.1.9]
  GYMC61_2385: cytochrome c oxidase subunit II [K02275; EC 7.1.1.9]
  GYMC61_1857: Cytochrome-c oxidase [K02276; EC 7.1.1.9]
  GYMC61_1858: cytochrome c oxidase, subunit IV [K02277; EC 7.1.1.9]
  GYMC61_0405: glucosamine-6-phosphate isomerase [K02564; EC 3.5.99.6]
  GYMC61_0712: glycosyl transferase family 51 [K03693]
  GYMC61_3029: FAD-dependent pyridine nucleotide-disulphide oxidoreductase [K03885; EC 1.6.5.9]
  GYMC61_3035: FAD-dependent pyridine nucleotide-disulphide oxidoreductase [K03885; EC 1.6.5.9]
  GYMC61_0488: Rieske (2Fe-2S) iron-sulphur domain protein [K03886; EC 7.1.1.8]
  GYMC61_1686: Rieske (2Fe-2S) iron-sulphur domain protein [K03886; EC 7.1.1.8]
  GYMC61_0489: Cytochrome b/b6 domain protein [K03887; EC 7.1.1.8]
  GYMC61_0490: cytochrome c class I [K03888; EC 7.1.1.8]
  GYMC61_0511: penicillin-binding protein, 1A family [K05366; EC 2.4.99.28, 3.4.16.4]
  GYMC61_0010: Serine-type D-Ala-D-Ala carboxypeptidase [K07258; EC 3.4.16.4]
  GYMC61_0371: Serine-type D-Ala-D-Ala carboxypeptidase [K07258; EC 3.4.16.4]
  GYMC61_0395: peptidase S11 D-alanyl-D-alanine carboxypeptidase 1 [K07258; EC 3.4.16.4]
  GYMC61_2421: peptidase M15B and M15C DD-carboxypeptidase VanY/endolysin [K07260; EC 3.4.17.14]
  GYMC61_1887: stage V sporulation protein D [K08384]
  GYMC61_1886: Peptidoglycan glycosyltransferase [K08724]
  GYMC61_3462: penicillin-binding protein, 1A family [K21464; EC 2.4.99.28, 3.4.16.4]
  GYMC61_0183: penicillin-binding protein transpeptidase [K21465]
  GYMC61_1501: 5-carboxymethyl-2-hydroxymuconate Delta-isomerase [K29029; EC 5.3.2.2]

## Modules complete in this genome
  Lysine biosynthesis, DAP aminotransferase pathway, aspartate => lysine (M00527)
  Valine/isoleucine biosynthesis, pyruvate => valine / 2-oxobutanoate => isoleucine (M00019)
  Cysteine biosynthesis, serine => cysteine (M00021)
  Shikimate pathway, phosphoenolpyruvate + erythrose-4P => chorismate (M00022)
  Riboflavin biosynthesis, plants and bacteria, GTP => riboflavin/FMN/FAD (M00125)
  Tetrahydrofolate biosynthesis, GTP => THF (M00126)
  Histidine biosynthesis, PRPP => histidine (M00026)
  Ornithine biosynthesis, glutamate => ornithine (M00028)
  Pyrimidine degradation, uracil => beta-alanine, thymine => 3-aminoisobutanoate (M00046)
  De novo purine biosynthesis, PRPP + glutamine => IMP (M00048)
  Adenine ribonucleotide biosynthesis, IMP => ADP,ATP (M00049)
  Guanine ribonucleotide biosynthesis, IMP => GDP,GTP (M00050)
  Pyrimidine ribonucleotide biosynthesis, UMP => UDP/UTP,CDP/CTP (M00052)
  Deoxyribonucleotide biosynthesis, ADP/GDP/CDP/UDP => dATP/dGTP/dCTP/dUTP (M00053)
  Methionine salvage pathway (M00034)
  beta-Oxidation, acyl-CoA synthesis (M00086)
  Polyamine biosynthesis, arginine => agmatine => putrescine => spermidine (M00133)
  Histidine degradation, histidine => N-formiminoglutamate => glutamate (M00045)
  Citrate cycle, first carbon oxidation, oxaloacetate => 2-oxoglutarate (M00010)
  Citrate cycle, second carbon oxidation, 2-oxoglutarate => oxaloacetate (M00011)
  Glyoxylate cycle (M00012)
  Glycolysis, core module involving three-carbon compounds (M00002)
  Gluconeogenesis, oxaloacetate => fructose-6P (M00003)
  PRPP biosynthesis, ribose-5P => PRPP (M00005)
  Glycolysis (Embden-Meyerhof pathway), glucose => pyruvate (M00001)
  NAD biosynthesis, aspartate => quinolinate => NAD (M00115)
  Menaquinone biosynthesis, chorismate (+ polyprenyl-PP) => menaquinol (M00116)
  Pantothenate biosynthesis, valine/L-aspartate => pantothenate (M00119)
  Lysine biosynthesis, acetyl-DAP pathway, aspartate => lysine (M00525)
  Pentose phosphate pathway, non-oxidative phase, fructose-6P => ribose-5P (M00007)
  Citrate cycle (TCA cycle, Krebs cycle) (M00009)
  Proline biosynthesis, glutamate => proline (M00015)
  Methionine biosynthesis, aspartate => homoserine => methionine (M00017)
  Threonine biosynthesis, aspartate => homoserine => threonine (M00018)
  Coenzyme A biosynthesis, pantothenate => CoA (M00120)
  Cobalamin biosynthesis, cobyrinate a,c-diamide => cobalamin (M00122)
  Biotin biosynthesis, pimeloyl-ACP/CoA => biotin (M00123)
  Assimilatory sulfate reduction, sulfate => H2S (M00176)
  Homoprotocatechuate degradation, homoprotocatechuate => 2-oxohept-3-enedioate (M00533)
  Cytochrome bc1 complex respiratory unit (M00151)
  Cytochrome c oxidase, prokaryotes (M00155)
  UDP-Glc biosynthesis, Glc => UDP-Glc (M00549)
  Glycine cleavage system (M00621)
  Galactose degradation, Leloir pathway, galactose => alpha-D-glucose-1P (M00632)
  Cytochrome aa3-600 menaquinol oxidase (M00416)
  Assimilatory nitrate reduction, nitrate => ammonia (M00531)
  UDP-Gal biosynthesis, Gal => UDP-Gal (M00554)
  Isoleucine biosynthesis, threonine => 2-oxobutanoate => isoleucine (M00570)
  F-type ATPase, prokaryotes and chloroplasts (M00157)
  Phosphate acetyltransferase-acetate kinase pathway, acetyl-CoA => acetate (M00579)
  Leucine biosynthesis, 2-oxoisovalerate => 2-oxoisocaproate (M00432)
  Fatty acid biosynthesis, initiation (M00082)
  Fatty acid biosynthesis, elongation (M00083)
  Pyruvate oxidation, pyruvate => acetyl-CoA (M00307)
  Cysteine biosynthesis, methionine => cysteine (M00609)
  beta-Oxidation (M00087)
  Phosphatidylethanolamine (PE) biosynthesis, PA => PS => PE (M00093)
  Arginine biosynthesis, ornithine => arginine (M00844)
  Siroheme biosynthesis, glutamyl-tRNA => siroheme (M00846)
  Glycogen biosynthesis, glucose-1P => glycogen/starch (M00854)
  Lipoic acid biosynthesis, animals and bacteria, octanoyl-ACP => dihydrolipoyl-H => dihydrolipoyl-E2 (M00883)
  Molybdenum cofactor biosynthesis, GTP => molybdenum cofactor (M00880)
  Proline degradation, proline => glutamate (M00970)
  Proline metabolism (M00972)
  Heme biosynthesis, bacteria, glutamyl-tRNA => coproporphyrin III => heme (M00926)
  UDP-GlcNAc biosynthesis, prokaryotes, Fru-6P => UDP-GlcNAc (M00909)
  Pyridoxal phosphate biosynthesis, R5P + glyceraldehyde-3P + glutamine => pyridoxal-P (M00916)
  Thiamine salvage pathway, HMP/HET => TMP (M00899)
  UDP-MurNAc biosynthesis, Fru-6P => UDP-MurNAc (M00995)
  PreQ1 biosynthesis, GTP => 7-Aminomethyl-7-deazaguanine (M00988)
  UDP-GlcA/GalA biosynthesis, UDP-Glc => UDP-GlcA => UDP-GalA (M00999)
  UDP-Galf biosynthesis, UDP-Glc => UDP-Galf (M01004)
  GDP-Man biosynthesis, Fru-6P => GDP-Man (M01000)

## Related pathways
  Glycolysis / Gluconeogenesis; Citrate cycle (TCA cycle); Pentose phosphate pathway; Pentose and glucuronate interconversions; Fructose and mannose metabolism; Galactose metabolism; Ascorbate and aldarate metabolism; Fatty acid biosynthesis; Fatty acid degradation; Ubiquinone and other terpenoid-quinone biosynthesis; Oxidative phosphorylation; Arginine biosynthesis; Purine metabolism; Pyrimidine metabolism; Alanine, aspartate and glutamate metabolism; Glycine, serine and threonine metabolism; Monobactam biosynthesis; Cysteine and methionine metabolism; Valine, leucine and isoleucine degradation; Valine, leucine and isoleucine biosynthesis; Lysine biosynthesis; Lysine degradation; Arginine and proline metabolism; Carbapenem biosynthesis; Histidine metabolism; Tyrosine metabolism; Phenylalanine metabolism; Benzoate degradation; Tryptophan metabolism; Phenylalanine, tyrosine and tryptophan biosynthesis; Novobiocin biosynthesis; beta-Alanine metabolism; Taurine and hypotaurine metabolism; Selenocompound metabolism; Cyanoamino acid metabolism; D-Amino acid metabolism; Glutathione metabolism; Starch and sucrose metabolism; Other glycan degradation; Amino sugar and nucleotide sugar metabolism; Streptomycin biosynthesis; O-Antigen nucleotide sugar biosynthesis; O-Antigen repeat unit biosynthesis; Exopolysaccharide biosynthesis; Peptidoglycan biosynthesis; Teichoic acid biosynthesis; Glycerolipid metabolism; Inositol phosphate metabolism; Glycerophospholipid metabolism; alpha-Linolenic acid metabolism; Sphingolipid metabolism; Pyruvate metabolism; Dioxin degradation; Xylene degradation; Chloroalkane and chloroalkene degradation; Naphthalene degradation; Aminobenzoate degradation; Glyoxylate and dicarboxylate metabolism; Propanoate metabolism; Styrene degradation; Butanoate metabolism; C5-Branched dibasic acid metabolism; One carbon pool by folate; Methane metabolism; Carbon fixation by Calvin cycle; Other carbon fixation pathways; Thiamine metabolism; Riboflavin metabolism; Vitamin B6 metabolism; Nicotinate and nicotinamide metabolism; Pantothenate and CoA biosynthesis; Biotin metabolism; Lipoic acid metabolism; Folate biosynthesis; Porphyrin metabolism; Terpenoid backbone biosynthesis; Pinene, camphor and geraniol degradation; Nitrogen metabolism; Sulfur metabolism; Caprolactam degradation; Biosynthesis of various plant secondary metabolites
